One subsystem of Gut microbiome atlas model msp_0005, a genome-scale metabolic model of Escherichia coli (metagenomic species pangenome msp_0005): 14 reactions.
The model file names no subsystems; reactions are grouped by the subsystem or pathway that their identifiers have in BiGG, VMH, KEGG or MetaCyc, so a group may be only a fragment of its pathway.

reaction | equation | compartment | EC | gene rule | PMID
2-Dehydro-3-deoxy-D-octonate-8-phosphate | H2O + Phosphoenolpyruvate + D-Arabinose5-phosphate → Phosphate + H+ + 3-Deoxy-D-manno-octulosonate8-phosphate | cytosol | 2.5.1.55, 4.1.2.16 | - | -
3-Deoxy-D-manno-octulosonate-8-phosphate 8-phosphohydrolase | H2O + 3-Deoxy-D-manno-octulosonate8-phosphate → Phosphate + H+ + KDO | cytosol | 3.1.3.45 | - | -
CTP:3-deoxy-D-manno-octulosonate cytidylyltransferase | CTP + KDO → PPi + CMP-KDO | cytosol | 2.7.7.38 | - | -
3-deoxy-D-manno-octulosonic acid transferase | CMP-KDO + Lipid IV(A) ⇌ CMP + KDO-lipid IV(A) | cytosol | 2.-.-.- | - | -
3-deoxy-D-manno-octulosonic acid transferase | CMP-KDO + KDO-lipid IV(A) ⇌ CMP + kdo2-lipid iva | cytosol | 2.-.-.- | - | -
Endotoxin Synthesis (lauroyl transferase) | kdo2-lipid iva + Dodecanoyl-ACP → Lauroyl-KDO2-lipid IV(A) + ACP | cytosol | 2.3.1.- | - | -
sedoheptulose 7-phosphate isomerase | Sedoheptulose7-phosphate ⇌ D-Glycero-D-manno-heptose7-phosphate | cytosol | 5.-.-.- | - | -
D-glycero-D-manno-heptose 1,7-bisphosphate phosphatase | H2O + D-Glycero-D-manno-heptose1-7-bisphosphate → Phosphate + H+ + D-Glycero-D-manno-heptose1-phosphate | cytosol | 3.1.-.- | - | -
(R)-3-Hydroxytetradecanoly-[acyl-carrier-protein]:UDP-N-acetyl- | UDP-N-acetylglucosamine + HMA → UDP-3-O-(beta-hydroxymyristoyl)-N-acetylglucosamine + ACP | cytosol | 2.3.1.129 | - | -
UDP-3-O-acetylglucosamine deacetylase | H2O + UDP-3-O-(beta-hydroxymyristoyl)-N-acetylglucosamine → Acetate + UDP-3-O-(beta-hydroxymyristoyl)-D-glucosamine | cytosol | 3.5.1.- | - | -
UDP-3-O-(3-hydroxymyristoyl)glucosamine acyltransferase | UDP-3-O-(beta-hydroxymyristoyl)-D-glucosamine + HMA → H+ + UDP-2,3-bis(3-hydroxytetradecanoyl)glucosamine + ACP | cytosol | 2.3.1.- | - | -
UDP-2,3-bis(3-hydroxytetradecanoyl)glucosamine diphosphatase | H2O + UDP-2,3-bis(3-hydroxytetradecanoyl)glucosamine → UMP + Lipid X | cytosol | 3.6.1.- | - | -
UDP-2,3-bis(3-hydroxytetradecanoyl)-beta-D-glucosamine:2,3-bis-(3- | UDP-2,3-bis(3-hydroxytetradecanoyl)glucosamine + Lipid X ⇌ UDP + Lipid A disaccharide | cytosol | 2.4.1.182 | - | -
ATP:2,3,2',3'-tetrakis(3-hydroxytetradecanoyl)-D-glucosaminyl-beta- | ATP + Lipid A disaccharide → ADP + Lipid IV(A) | cytosol | 2.7.1.130 | - | -

Subsystem: Lipopolysaccharide biosynthesis